# Styrene degradation - Streptococcus pyogenes NZ131 (serotype M49)
KEGG pathway soz00643
Organism: Streptococcus pyogenes NZ131 (serotype M49) (Prokaryotes > Bacteria > Bacilli > Streptococcus)
Derived from the reference map by orthology, which does not show that the pathway is active here.
Class: Metabolism > Xenobiotics biodegradation and metabolism

[Reactions]
Acrylamide => Acrylic acid. Acrylic acid + Ammonia <=> Acrylamide + H2O (R05551, EC 3.5.1.4). Catalysed by amidase: amiC (Spy49_0714).
3-Vinylcatechol => 2-Hydroxy-6-oxoocta-2,4,7-trienoate. 3-Vinylcatechol + Oxygen <=> 2-Hydroxy-6-oxoocta-2,4,7-trienoate (R05404, EC 1.13.11.2). Catalysed by catechol 2,3-dioxygenase: Spy49_1740.
2-Phenylacetamide => Phenylacetic acid. 2-Phenylacetamide + H2O <=> Phenylacetic acid + Ammonia (R02540, EC 3.5.1.4). Catalysed by amidase: amiC.
